De Novo Triacylglycerol Biosynthesis TG(10:0/12:0/15:0) (SMP0101170, PW102210)

Organism: Mus musculus
Category: Metabolic

Description
A triglyceride (TG, triacylglycerol, TAG, or triacylglyceride) is an ester derived from glycerol and three fatty acids. Triglycerides are the main constituents of body fat in humans and other animals, as well as vegetable fat. They are also present in the blood to enable the bidirectional transference of adipose fat and blood glucose from the liver, and are a major component of human skin oils (Wikipedia). De novo biosynthesis of triglycerides is also known as the phosphatidic acid pathway, and it is mainly associated with the liver and adipose tissue. All membrane-localized enzymes are coloured dark green in the image. First, dihydroxyacetone phosphate (or glycerone phosphate) from glycolysis is used by the cytosolic enzyme glycerol-3-phosphate dehydrogenase [NAD(+)] to synthesize sn-glycerol 3-phosphate. Second, the mitochondrial outer membrane enzyme glycerol-3-phosphate acyltransferase esterifies an acyl-group to the sn-1 position of sn-glycerol 3-phosphate to form 1-acyl-sn-glycerol 3-phosphate (lysophosphatidic acid or LPA). The next three steps are localized to the endoplasmic reticulum membrane. The enzyme 1-acyl-sn-glycerol-3-phosphate acyltransferase converts LPA into phosphatidic acid (1,2-diacyl-sn-glycerol 3-phosphate) by esterifying an acyl-group to the sn-2 position of the glycerol backbone. Next, magnesium-dependent phosphatidate phosphatase catalyzes the conversion of phosphatidic acid into diacylglycerol. Last, the enzyme diacylglycerol O-acyltransferase synthesizes triacylglycerol from diacylglycerol and a fatty acyl-CoA.

Proteins
Diacylglycerol O-acyltransferase 1 (Dgat1, Q9Z2A7); Glycerol-3-phosphate acyltransferase 1, mitochondrial (Gpam, Q61586); Phosphatidate phosphatase LPIN1 (Lpin1, Q91ZP3); 1-acyl-sn-glycerol-3-phosphate acyltransferase beta (Agpat2, Q8K3K7); Glycerol-3-phosphate dehydrogenase [NAD(+)], cytoplasmic (Gpd1, P13707)

Metabolites
Coenzyme A; DG(10:0/12:0/0:0); Decanoyl-CoA; Dihydroxyacetone phosphate; Glycerol 3-phosphate; Hydrogen Ion; LPA(10:0/0:0); Lauroyl-CoA; NAD; NADH; PA(10:0/12:0); Pentadecanoyl-CoA; Phosphate; TG(10:0/12:0/15:0); Water

Steps
1. NADH + Dihydroxyacetone phosphate + Hydrogen Ion => NAD + Glycerol 3-phosphate; enzyme: Glycerol-3-phosphate dehydrogenase [NAD(+)], cytoplasmic (Gpd1)
2. Decanoyl-CoA + Glycerol 3-phosphate => Coenzyme A + LPA(10:0/0:0); enzyme: Glycerol-3-phosphate acyltransferase 1, mitochondrial (Gpam)
3. Transport: LPA(10:0/0:0) [Mitochondrial Outer Membrane] => LPA(10:0/0:0) [Endoplasmic Reticulum Membrane]
4. Lauroyl-CoA + LPA(10:0/0:0) => Coenzyme A + PA(10:0/12:0); enzyme: 1-acyl-sn-glycerol-3-phosphate acyltransferase beta (Agpat2)
5. PA(10:0/12:0) + Water => DG(10:0/12:0/0:0) + Phosphate; enzyme: Phosphatidate phosphatase LPIN1 (Lpin1)
6. Pentadecanoyl-CoA + DG(10:0/12:0/0:0) => Coenzyme A + TG(10:0/12:0/15:0); enzyme: Diacylglycerol O-acyltransferase 1 (Dgat1)

Linked pathways
Glycolysis via Dihydroxyacetone phosphate